Transport, extracellular in Enterococcus faecalis B2535 (part 1 of 2)
Subsystem of AGORA2 Enterococcus faecalis B2535, a genome-scale metabolic model of Enterococcus faecalis B2535, version 2.01. It holds 174 reactions and 181 genes.

- 1,5-Diaminopentane [cytosol] => 1,5-Diaminopentane [extracellular space]. 1,5-Diaminopentane (cadaverine) export, no gene assigned.
- 2-Oxobutanoate [extracellular space] + proton [extracellular space] <=> 2-Oxobutanoate [cytosol] + proton [cytosol]. 2-Oxobutanoate transport via proton symport, reversible, no gene assigned.
- 4-Aminobenzoate [extracellular space] + proton [extracellular space] => 4-Aminobenzoate [cytosol] + proton [cytosol]. 4-aminobenzoic acid transport via proton symport, no gene assigned.
- 5-Fluorouracil [extracellular space] <=> 5-Fluorouracil [cytosol]. 5-Fluorouracil transport via Faciliated Diffusion, no gene assigned.
- Acetaldehyde [extracellular space] <=> Acetaldehyde [cytosol]. Acetaldehyde Reversible Transport, no gene assigned.
- N-acetyl-D-glucosamine [extracellular space] + proton [extracellular space] => N-acetyl-D-glucosamine [cytosol] + proton [cytosol]. N-acetylglucosamine transport via proton symport irreversible, no gene assigned.
- N-acetyl-D-glucosamine [extracellular space] + Phosphoenolpyruvate [cytosol] => N-acetyl-D-glucosamine 6-phosphate(2-) [cytosol] + Pyruvate [cytosol]. N-Acetyl-D-glucosamine transport via PEP:Pyr PTS (EC 2.7.1.69), encoded by S9Y_RS08250 and unknown gene and (S9Y_RS12200 or S9Y_RS07415 or S9Y_RS07410) and (S9Y_RS07410 or S9Y_RS07415 or S9Y_RS12200).
- proton [extracellular space] + Pyruvate [extracellular space] <=> proton [cytosol] + Pyruvate [cytosol]. Transport of Pyruvate Reversible via Proton Symport, no gene assigned.
- (R)-Acetoin [extracellular space] <=> (R)-Acetoin [cytosol]. R acetoin diffusion, no gene assigned.
- Acetate [extracellular space] <=> Acetate [cytosol]. acetate transporter, no gene assigned.
- Adenine [extracellular space] + proton [extracellular space] => Adenine [cytosol] + proton [cytosol]. adenine transport in via proton symport, no gene assigned.
- Adenosine [extracellular space] + proton [extracellular space] <=> Adenosine [cytosol] + proton [cytosol]. Adenosine Transport Cnt3, no gene assigned.
- Adenosylcobalamin [extracellular space] + ATP [cytosol] + Water [cytosol] => Adenosylcobalamin [cytosol] + ADP [cytosol] + proton [cytosol] + hydrogenphosphate [cytosol]. Adenosylcobalamin transport via ABC system, encoded by 1157358.3.1567_56.peg.
- L-alanyl-L-aspartate [extracellular space] + ATP [cytosol] + Water [cytosol] => ADP [cytosol] + L-alanyl-L-aspartate [cytosol] + proton [cytosol] + hydrogenphosphate [cytosol]. L-alanyl-L-aspartate transport via ABC system, encoded by (S9Y_RS18115 or S9Y_RS09175) or (S9Y_RS09165 or S9Y_RS18105) or (S9Y_RS09170 or S9Y_RS18120) or (S9Y_RS19030 or S9Y_RS13500 or S9Y_RS12190 or S9Y_RS09985 or S9Y_RS05670 or S9Y_RS04660 or S9Y_RS19810 or S9Y_RS17985 or S9Y_RS17790 or S9Y_RS18100 or S9Y_RS08700 or S9Y_RS09150).
- L-alanyl-L-glutamine [extracellular space] + ATP [cytosol] + Water [cytosol] => ADP [cytosol] + L-alanyl-L-glutamine [cytosol] + proton [cytosol] + hydrogenphosphate [cytosol]. L-alanyl-L-glutamine transport via ABC system, encoded by (S9Y_RS18115 or S9Y_RS09175) or (S9Y_RS18105 or S9Y_RS09165) or (S9Y_RS09170 or S9Y_RS18120) or (S9Y_RS09985 or S9Y_RS19030 or S9Y_RS13500 or S9Y_RS12190 or S9Y_RS04660 or S9Y_RS05670 or S9Y_RS17790 or S9Y_RS19810 or S9Y_RS17985 or S9Y_RS08700 or S9Y_RS18100 or S9Y_RS09150).
- L-alanyl-L-glutamate [extracellular space] + ATP [cytosol] + Water [cytosol] => ADP [cytosol] + L-alanyl-L-glutamate [cytosol] + proton [cytosol] + hydrogenphosphate [cytosol]. L-alanyl-L-glutamate transport via ABC system, encoded by (S9Y_RS18115 or S9Y_RS09175) or (S9Y_RS18105 or S9Y_RS09165) or (S9Y_RS09170 or S9Y_RS18120) or (S9Y_RS17985 or S9Y_RS19810 or S9Y_RS17790 or S9Y_RS18100 or S9Y_RS08700 or S9Y_RS09150 or S9Y_RS12190 or S9Y_RS13500 or S9Y_RS19030 or S9Y_RS09985 or S9Y_RS05670 or S9Y_RS04660).
- L-alanylglycine [extracellular space] + ATP [cytosol] + Water [cytosol] => ADP [cytosol] + L-alanylglycine [cytosol] + proton [cytosol] + hydrogenphosphate [cytosol]. L-alanylglycine transport via ABC system, encoded by (S9Y_RS09175 or S9Y_RS18115) or (S9Y_RS09165 or S9Y_RS18105) or (S9Y_RS18120 or S9Y_RS09170) or (S9Y_RS18100 or S9Y_RS09150 or S9Y_RS08700 or S9Y_RS17985 or S9Y_RS19810 or S9Y_RS17790 or S9Y_RS05670 or S9Y_RS04660 or S9Y_RS12190 or S9Y_RS13500 or S9Y_RS19030 or S9Y_RS09985).
- L-alanyl-L-histidine [extracellular space] + ATP [cytosol] + Water [cytosol] => ADP [cytosol] + L-alanyl-L-histidine [cytosol] + proton [cytosol] + hydrogenphosphate [cytosol]. L-alanyl-L-histidine transport via ABC system, encoded by (S9Y_RS09175 or S9Y_RS18115) or (S9Y_RS18105 or S9Y_RS09165) or (S9Y_RS18120 or S9Y_RS09170) or (S9Y_RS13500 or S9Y_RS19030 or S9Y_RS12190 or S9Y_RS09985 or S9Y_RS05670 or S9Y_RS04660 or S9Y_RS19810 or S9Y_RS17985 or S9Y_RS17790 or S9Y_RS09150 or S9Y_RS18100 or S9Y_RS08700).
- L-alanyl-L-leucine [extracellular space] + ATP [cytosol] + Water [cytosol] => ADP [cytosol] + L-alanyl-L-leucine [cytosol] + proton [cytosol] + hydrogenphosphate [cytosol]. L-alanyl-L-leucine transport via ABC system, encoded by (S9Y_RS18115 or S9Y_RS09175) or (S9Y_RS09165 or S9Y_RS18105) or (S9Y_RS09170 or S9Y_RS18120) or (S9Y_RS09985 or S9Y_RS12190 or S9Y_RS19030 or S9Y_RS13500 or S9Y_RS04660 or S9Y_RS05670 or S9Y_RS17790 or S9Y_RS17985 or S9Y_RS19810 or S9Y_RS18100 or S9Y_RS08700 or S9Y_RS09150).
- L-alanine [extracellular space] <=> L-alanine [cytosol]. Transport of Alanine via Pat4, encoded by 1157358.3.1055.peg.
- L-alanyl-L-threonine [extracellular space] + ATP [cytosol] + Water [cytosol] => ADP [cytosol] + L-alanyl-L-threonine [cytosol] + proton [cytosol] + hydrogenphosphate [cytosol]. L-alanyl-L-threonine transport via ABC system, encoded by (S9Y_RS09175 or S9Y_RS18115) or (S9Y_RS18105 or S9Y_RS09165) or (S9Y_RS18120 or S9Y_RS09170) or (S9Y_RS05670 or S9Y_RS04660 or S9Y_RS19030 or S9Y_RS13500 or S9Y_RS12190 or S9Y_RS09985 or S9Y_RS09150 or S9Y_RS18100 or S9Y_RS08700 or S9Y_RS19810 or S9Y_RS17985 or S9Y_RS17790).
- Allantoin [extracellular space] + proton [extracellular space] <=> Allantoin [cytosol] + proton [cytosol]. Allatoin transport in via proton symport, encoded by S9Y_RS18860 or S9Y_RS17590.
- Arbutin [extracellular space] + Phosphoenolpyruvate [cytosol] => Arbutin 6-phosphate [cytosol] + Pyruvate [cytosol]. arbutin transport via PEP:Pyr PTS, encoded by (S9Y_RS06150 or S9Y_RS16930 or S9Y_RS12630) and unknown gene and S9Y_RS08250 and (S9Y_RS16930 or S9Y_RS12630 or S9Y_RS06150) and (S9Y_RS06150 or S9Y_RS12630 or S9Y_RS16930).
- L-arabinose [extracellular space] + ATP [cytosol] + Water [cytosol] => ADP [cytosol] + L-arabinose [cytosol] + proton [cytosol] + hydrogenphosphate [cytosol]. L-arabinose transport via ABC system (EC 3.6.3.17), encoded by (S9Y_RS15570 and S9Y_RS15565 and S9Y_RS15560) or S9Y_RS09305.
- L-arginine [extracellular space] + ATP [cytosol] + Water [cytosol] => ADP [cytosol] + L-arginine [cytosol] + proton [cytosol] + hydrogenphosphate [cytosol]. L-arginine transport via ABC system (EC 3.6.3.21), encoded by 1157358.3.239_30.peg or 1157358.3.855_30.peg.
- L-arginine [extracellular space] + Ornithine [cytosol] <=> L-arginine [cytosol] + Ornithine [extracellular space]. Y+Lat2 Utilized Transport, encoded by 1157358.3.148.peg.
- L-arginine [extracellular space] + proton [extracellular space] => L-arginine [cytosol] + proton [cytosol]. L arginine transport in via proton symport, no gene assigned.
- Arsenobetaine [extracellular space] + ATP [cytosol] + Water [cytosol] => ADP [cytosol] + Arsenobetaine [cytosol] + proton [cytosol] + hydrogenphosphate [cytosol]. arsenobetaine transport in via ABC system, encoded by S9Y_RS17125 and S9Y_RS17125 and S9Y_RS17120.
- L-asparagine [extracellular space] + proton [extracellular space] <=> L-asparagine [cytosol] + proton [cytosol]. L-asparagine reversible transport via proton symport, no gene assigned.
- L-aspartate [extracellular space] + proton [extracellular space] <=> L-aspartate [cytosol] + proton [cytosol]. L-aspartate reversible transport via proton symport, no gene assigned.
- calcium(2+) [extracellular space] + proton [cytosol] => calcium(2+) [cytosol] + proton [extracellular space]. Calcium transport via proton antiport, irreversible, no gene assigned.
- ATP [cytosol] + Cob(I)alamin [extracellular space] + Water [cytosol] => ADP [cytosol] + Cob(I)alamin [cytosol] + proton [cytosol] + hydrogenphosphate [cytosol]. Cob(1)alamin transport via ABC system (EC 3.6.3.33), encoded by unknown gene and S9Y_RS12780 and S9Y_RS12775 and S9Y_RS12785.
- ATP [cytosol] + Cob(II)alamin [extracellular space] + Water [cytosol] => ADP [cytosol] + Cob(II)alamin [cytosol] + proton [cytosol] + hydrogenphosphate [cytosol]. Cob(II)alamin transport via ABC system, encoded by S9Y_RS12785 and S9Y_RS12775 and S9Y_RS12780.
- ATP [cytosol] + Cadmium [cytosol] + Water [cytosol] => ADP [cytosol] + Cadmium [extracellular space] + proton [cytosol] + hydrogenphosphate [cytosol]. cadmium transport out via ABC system (EC 3.6.3.3, 3.6.3.46), encoded by S9Y_RS11645 or S9Y_RS17050 or S9Y_RS08475 or S9Y_RS08995.
- cellobiose [extracellular space] + Phosphoenolpyruvate [cytosol] => 6-Phospho-beta-D-glucosyl-(1,4)-D-glucose [cytosol] + Pyruvate [cytosol]. cellobiose transport via PEPPyr PTS, encoded by (S9Y_RS09690 and (S9Y_RS15735 or S9Y_RS06255 or S9Y_RS09695 or S9Y_RS08825 or S9Y_RS09665 or S9Y_RS12260 or S9Y_RS10470 or S9Y_RS13775)) or (S9Y_RS09685 or S9Y_RS13395 or S9Y_RS09660 or S9Y_RS10465).
- ATP [cytosol] + L-cysteinylglycine [extracellular space] + Water [cytosol] => ADP [cytosol] + L-cysteinylglycine [cytosol] + proton [cytosol] + hydrogenphosphate [cytosol]. L-cysteinylglycine transport via ABC system, encoded by (S9Y_RS09175 or S9Y_RS18115) or (S9Y_RS18105 or S9Y_RS09165) or (S9Y_RS18120 or S9Y_RS09170) or (S9Y_RS04660 or S9Y_RS05670 or S9Y_RS09985 or S9Y_RS13500 or S9Y_RS19030 or S9Y_RS12190 or S9Y_RS09150 or S9Y_RS18100 or S9Y_RS08700 or S9Y_RS17790 or S9Y_RS19810 or S9Y_RS17985).
- ATP [cytosol] + Choline [extracellular space] + Water [cytosol] => ADP [cytosol] + Choline [cytosol] + proton [cytosol] + hydrogenphosphate [cytosol]. choline transport via ABC system, encoded by S9Y_RS08945 and S9Y_RS08955 and S9Y_RS08950 and S9Y_RS08960.
- ATP [cytosol] + Choline sulfate [extracellular space] + Water [cytosol] => ADP [cytosol] + Choline sulfate [cytosol] + proton [cytosol] + hydrogenphosphate [cytosol]. Choline ABC transport, encoded by S9Y_RS08960 and S9Y_RS08955 and S9Y_RS08945 and S9Y_RS08950.
- Citrate [extracellular space] + proton [extracellular space] => Citrate [cytosol] + proton [cytosol]. citrate transport in via proton symport, no gene assigned.
- Carbon dioxide [extracellular space] <=> Carbon dioxide [cytosol]. CO2 Transporter via Diffusion, no gene assigned.
- Co2+ [cytosol] <=> Co2+ [extracellular space]. cobalt transport in/out via permease (no H+), encoded by S9Y_RS09535.
- ATP [cytosol] + L-Carnitine [extracellular space] + Water [cytosol] => ADP [cytosol] + L-Carnitine [cytosol] + proton [cytosol] + hydrogenphosphate [cytosol]. L-carnitine transport via ABC system, encoded by S9Y_RS08960 and S9Y_RS08955 and S9Y_RS08945 and S9Y_RS08950.
- cytosine [extracellular space] + proton [extracellular space] => cytosine [cytosol] + proton [cytosol]. cytosine transport in via proton symport, encoded by S9Y_RS18860.
- ATP [cytosol] + crotonobetaine [extracellular space] + Water [cytosol] => ADP [cytosol] + crotonobetaine [cytosol] + proton [cytosol] + hydrogenphosphate [cytosol]. Crotono-betaine ABC transport, encoded by S9Y_RS17120 and S9Y_RS17125 and S9Y_RS17125.
- L-cysteine [extracellular space] + proton [extracellular space] <=> L-cysteine [cytosol] + proton [cytosol]. L-cysteine reversible transport via proton symport, no gene assigned.
- ATP [cytosol] + Gemcitabine [extracellular space] + Water [cytosol] => ADP [cytosol] + Gemcitabine [cytosol] + proton [cytosol] + hydrogenphosphate [cytosol]. Gemcitabine (2,2-difluorodeoxycytidine) Purine nucleoside ABC transporter, encoded by 1157358.3.175_22.peg or 1157358.3.176_22.peg or 1157358.3.177_23.peg or 1157358.3.178_24.peg or 1157358.3.179_25.peg.
- 2,2-Difluorodeoxyuridine [cytosol] => 2,2-Difluorodeoxyuridine [extracellular space]. 2,2-Difluorodeoxyuridine export, encoded by 1157358.3.175_22.peg or 1157358.3.176_22.peg or 1157358.3.177_23.peg or 1157358.3.178_24.peg or 1157358.3.179_25.peg.
- L-dopa [extracellular space] + Dopamine [cytosol] <=> L-dopa [cytosol] + Dopamine [extracellular space]. L-Dopa/Dopamine antiport, encoded by 1157358.3.607.peg.
- L-dopa [extracellular space] + Dopamine [cytosol] + proton [cytosol] + Sodium [extracellular space] <=> L-dopa [cytosol] + Dopamine [extracellular space] + proton [extracellular space] + Sodium [cytosol]. L-Dopa/Dopamine antiport via Na+ and proton, encoded by 1157358.3.608.peg.
- ATP [cytosol] + 2-deoxy-D-ribose [extracellular space] + Water [cytosol] => ADP [cytosol] + 2-deoxy-D-ribose [cytosol] + proton [cytosol] + hydrogenphosphate [cytosol]. Deoxyribose transport via ABC system, encoded by unknown genes and S9Y_RS17405 and unknown gene.
- Ethanolamine [extracellular space] + proton [extracellular space] => Ethanolamine [cytosol] + proton [cytosol]. Ethanolamine transport in via proton symport, encoded by S9Y_RS12685.
- Ethanol [extracellular space] + proton [extracellular space] <=> Ethanol [cytosol] + proton [cytosol]. ethanol reversible transport via proton symport, no gene assigned.
- 5-Fluorocytosine [extracellular space] <=> 5-Fluorocytosine [cytosol]. 5-fluorocytosine transport via Faciliated Diffusion, no gene assigned.
- ATP [cytosol] + Fe2+ [extracellular space] + Water [cytosol] => ADP [cytosol] + Fe2+ [cytosol] + proton [cytosol] + hydrogenphosphate [cytosol]. iron (II) transport via ABC system, encoded by S9Y_RS07135.
- ATP [cytosol] + Fe3+ [extracellular space] + Water [cytosol] => ADP [cytosol] + Fe3+ [cytosol] + proton [cytosol] + hydrogenphosphate [cytosol]. iron (III) transport via ABC system (EC 3.6.3.30), no gene assigned.
- ATP [cytosol] + Ferrichrome [extracellular space] + Water [cytosol] => ADP [cytosol] + Ferrichrome [cytosol] + proton [cytosol] + hydrogenphosphate [cytosol]. Ferrichrome transport via ABC module, encoded by ((S9Y_RS18000 or S9Y_RS18005) and S9Y_RS17990 and S9Y_RS17995) or unknown genes and S9Y_RS05055 and unknown gene).
- ATP [cytosol] + Folate [cytosol] + Water [cytosol] => ADP [cytosol] + Folate [extracellular space] + proton [cytosol] + hydrogenphosphate [cytosol]. Folate Transport by ABCa11, encoded by 1157358.3.900_25.peg.
- Folate [cytosol] => Folate [extracellular space]. Folate secretion, no gene assigned.
- Formate [extracellular space] + proton [extracellular space] <=> Formate [cytosol] + proton [cytosol]. formate transport in via proton symport, encoded by S9Y_RS17930 or S9Y_RS11575.
- D-Fructose [extracellular space] + Phosphoenolpyruvate [cytosol] => D-Fructose 1-phosphate [cytosol] + Pyruvate [cytosol]. D-fructose transport via PEP:Pyr PTS, encoded by S9Y_RS08280 and unknown gene and S9Y_RS08280 and S9Y_RS08250 and S9Y_RS08280.
- D-Fructose [extracellular space] <=> D-Fructose [cytosol]. Transport of D-Fructose via Uniport, no gene assigned.
- galactitol [extracellular space] + Phosphoenolpyruvate [cytosol] => Galactitol 1-phosphate [cytosol] + Pyruvate [cytosol]. Galactitol transport via PEP:Pyr PTS, encoded by unknown genes and S9Y_RS08250 and unknown genes.
- ATP [cytosol] + D-Galactose [extracellular space] + Water [cytosol] => ADP [cytosol] + D-Galactose [cytosol] + proton [cytosol] + hydrogenphosphate [cytosol]. D-galactose transport via ABC system (EC 3.6.3.17), no gene assigned.
- D-Galactose [extracellular space] <=> D-Galactose [cytosol]. Galactose Transport (Uniport), no gene assigned.
- D-Glucosamine [extracellular space] + Phosphoenolpyruvate [cytosol] => D-Glucosamine 6-phosphate [cytosol] + Pyruvate [cytosol]. D-glucosamine transport via PEP:Pyr PTS, encoded by unknown gene and S9Y_RS08250.
- ATP [cytosol] + gamma-butyrobetaine [extracellular space] + Water [cytosol] => ADP [cytosol] + gamma-butyrobetaine [cytosol] + proton [cytosol] + hydrogenphosphate [cytosol]. gbbtn[c] ABC transport, encoded by S9Y_RS17125 and S9Y_RS17125 and S9Y_RS17120.
- D-gluconate [extracellular space] + proton [extracellular space] <=> D-gluconate [cytosol] + proton [cytosol]. D-gluconate transport via proton symport, reversible, no gene assigned.
- ATP [cytosol] + D-glucose [extracellular space] + Water [cytosol] => ADP [cytosol] + D-glucose [cytosol] + proton [cytosol] + hydrogenphosphate [cytosol]. D-glucose transport via ABC system (EC 3.6.3.17), encoded by (S9Y_RS15565 and S9Y_RS15560 and S9Y_RS15570) or S9Y_RS09305.
- D-glucose [extracellular space] + Phosphoenolpyruvate [cytosol] => D-Glucose 6-phosphate [cytosol] + Pyruvate [cytosol]. D-glucose transport via PEP:Pyr PTS, encoded by (S9Y_RS16345 and unknown genes and S9Y_RS16345 and unknown genes and S9Y_RS08250) or ((S9Y_RS09400 or S9Y_RS04495) and (S9Y_RS09400 or S9Y_RS04495)).
- ATP [cytosol] + L-glutamine [extracellular space] + Water [cytosol] => ADP [cytosol] + L-glutamine [cytosol] + proton [cytosol] + hydrogenphosphate [cytosol]. L-glutamine transport via ABC system (EC 3.6.3.21), encoded by 1157358.3.1601_24.peg.
- L-glutamate [extracellular space] + proton [extracellular space] <=> L-glutamate [cytosol] + proton [cytosol]. L-glutamate transport via proton symport, reversible, encoded by S9Y_RS06710.
- ATP [cytosol] + Glycyl-L-asparagine [extracellular space] + Water [cytosol] => ADP [cytosol] + Glycyl-L-asparagine [cytosol] + proton [cytosol] + hydrogenphosphate [cytosol]. Glycyl-L-asparagine transport via ABC system, encoded by (S9Y_RS09175 or S9Y_RS18115) or (S9Y_RS18105 or S9Y_RS09165) or (S9Y_RS18120 or S9Y_RS09170) or (S9Y_RS18100 or S9Y_RS09150 or S9Y_RS08700 or S9Y_RS17985 or S9Y_RS19810 or S9Y_RS17790 or S9Y_RS05670 or S9Y_RS04660 or S9Y_RS12190 or S9Y_RS13500 or S9Y_RS19030 or S9Y_RS09985).
- ATP [cytosol] + Glycyl-L-aspartate [extracellular space] + Water [cytosol] => ADP [cytosol] + Glycyl-L-aspartate [cytosol] + proton [cytosol] + hydrogenphosphate [cytosol]. Glycyl-L-aspartate transport via ABC system, encoded by (S9Y_RS09175 or S9Y_RS18115) or (S9Y_RS18105 or S9Y_RS09165) or (S9Y_RS09170 or S9Y_RS18120) or (S9Y_RS18100 or S9Y_RS09150 or S9Y_RS08700 or S9Y_RS17790 or S9Y_RS17985 or S9Y_RS19810 or S9Y_RS04660 or S9Y_RS05670 or S9Y_RS09985 or S9Y_RS12190 or S9Y_RS13500 or S9Y_RS19030).
- ATP [cytosol] + glycine betaine [extracellular space] + Water [cytosol] => ADP [cytosol] + glycine betaine [cytosol] + proton [cytosol] + hydrogenphosphate [cytosol]. Glycine betaine transport via ABC system, encoded by (S9Y_RS17125 and S9Y_RS17120 and S9Y_RS17125) or S9Y_RS08070 or S9Y_RS08075 or S9Y_RS17120.
- ATP [cytosol] + Gly-Cys [extracellular space] + Water [cytosol] => ADP [cytosol] + Gly-Cys [cytosol] + proton [cytosol] + hydrogenphosphate [cytosol]. Gly-Cys ABC transporter, encoded by (S9Y_RS09175 or S9Y_RS18115) or (S9Y_RS09165 or S9Y_RS18105) or (S9Y_RS09170 or S9Y_RS18120) or (S9Y_RS04660 or S9Y_RS05670 or S9Y_RS09985 or S9Y_RS13500 or S9Y_RS19030 or S9Y_RS12190 or S9Y_RS08700 or S9Y_RS18100 or S9Y_RS09150 or S9Y_RS17790 or S9Y_RS19810 or S9Y_RS17985).
- Glycerol [cytosol] <=> Glycerol [extracellular space]. Glycerol Transport via Channel, encoded by S9Y_RS14130 or S9Y_RS13665.
- ATP [cytosol] + Glycyl-L-glutamine [extracellular space] + Water [cytosol] => ADP [cytosol] + Glycyl-L-glutamine [cytosol] + proton [cytosol] + hydrogenphosphate [cytosol]. Glycyl-L-glutamine transport via ABC system, encoded by (S9Y_RS09175 or S9Y_RS18115) or (S9Y_RS09165 or S9Y_RS18105) or (S9Y_RS09170 or S9Y_RS18120) or (S9Y_RS19810 or S9Y_RS17985 or S9Y_RS17790 or S9Y_RS18100 or S9Y_RS09150 or S9Y_RS08700 or S9Y_RS13500 or S9Y_RS19030 or S9Y_RS12190 or S9Y_RS09985 or S9Y_RS05670 or S9Y_RS04660).
- ATP [cytosol] + Glycyl-L-glutamate [extracellular space] + Water [cytosol] => ADP [cytosol] + Glycyl-L-glutamate [cytosol] + proton [cytosol] + hydrogenphosphate [cytosol]. Glycyl-L-glutamate transport via ABC system, encoded by (S9Y_RS18115 or S9Y_RS09175) or (S9Y_RS09165 or S9Y_RS18105) or (S9Y_RS18120 or S9Y_RS09170) or (S9Y_RS17985 or S9Y_RS19810 or S9Y_RS17790 or S9Y_RS08700 or S9Y_RS18100 or S9Y_RS09150 or S9Y_RS12190 or S9Y_RS19030 or S9Y_RS13500 or S9Y_RS09985 or S9Y_RS05670 or S9Y_RS04660).
- Glycylleucine [extracellular space] + proton [extracellular space] => Glycylleucine [cytosol] + proton [cytosol]. Transport of Glycylleucine by the Apical Pept1 Amino Acid Transporters, encoded by (S9Y_RS18115 or S9Y_RS09175) or (S9Y_RS18105 or S9Y_RS09165) or (S9Y_RS09170 or S9Y_RS18120) or (S9Y_RS09985 or S9Y_RS13500 or S9Y_RS19030 or S9Y_RS12190 or S9Y_RS04660 or S9Y_RS05670 or S9Y_RS17790 or S9Y_RS19810 or S9Y_RS17985 or S9Y_RS18100 or S9Y_RS08700 or S9Y_RS09150).
- ATP [cytosol] + Glycyl-L-methionine [extracellular space] + Water [cytosol] => ADP [cytosol] + Glycyl-L-methionine [cytosol] + proton [cytosol] + hydrogenphosphate [cytosol]. Glycyl-L-methionine transport via ABC system, encoded by (S9Y_RS18115 or S9Y_RS09175) or (S9Y_RS09165 or S9Y_RS18105) or (S9Y_RS18120 or S9Y_RS09170) or (S9Y_RS04660 or S9Y_RS05670 or S9Y_RS09985 or S9Y_RS12190 or S9Y_RS13500 or S9Y_RS19030 or S9Y_RS09150 or S9Y_RS18100 or S9Y_RS08700 or S9Y_RS17790 or S9Y_RS17985 or S9Y_RS19810).